Pathway: Arginine biosynthesis - Arthrobacter sp. YN
KEGG pathway arn00220
Organism: Arthrobacter sp. YN (Prokaryotes > Bacteria > Actinomycetota > Arthrobacter)
The steps and any description are KEGG's general ones. This genome's genes are matched to them by orthology.
Class: Metabolism > Amino acid metabolism

Ornithine biosynthesis, glutamate => ornithine (module M00028, complete in this genome):
Step 1: L-Glutamate => N-Acetyl-L-glutamate. Acetyl-CoA + L-Glutamate <=> CoA + N-Acetyl-L-glutamate (R00259, EC 2.3.1.1). Catalysed by amino-acid N-acetyltransferase: CGK93_01040; glutamate N-acetyltransferase / amino-acid N-acetyltransferase: CGK93_08445; N-acetylglutamate synthase: CGK93_13270.
Step 2: N-Acetyl-L-glutamate => N-Acetyl-L-glutamate 5-phosphate. ATP + N-Acetyl-L-glutamate <=> ADP + N-Acetyl-L-glutamate 5-phosphate (R02649, EC 2.7.2.8). Catalysed by acetylglutamate kinase: argB (CGK93_08450).
Step 3: N-Acetyl-L-glutamate 5-phosphate => N-Acetyl-L-glutamate 5-semialdehyde. N-Acetyl-L-glutamate 5-semialdehyde + Orthophosphate + NADP+ <=> N-Acetyl-L-glutamate 5-phosphate + NADPH + H+ (R03443, EC 1.2.1.38). Catalysed by N-acetyl-gamma-glutamyl-phosphate reductase: CGK93_08440.
Step 4: N-Acetyl-L-glutamate 5-semialdehyde => N-Acetylornithine. N-Acetylornithine + 2-Oxoglutarate <=> N-Acetyl-L-glutamate 5-semialdehyde + L-Glutamate (R02283, EC 2.6.1.11). Catalysed by acetylornithine/N-succinyldiaminopimelate aminotransferase: argD (CGK93_08455).
Step 5: N-Acetylornithine <=> L-Ornithine. N-Acetylornithine + L-Glutamate <=> L-Ornithine + N-Acetyl-L-glutamate (R02282, EC 2.3.1.35). Catalysed by glutamate N-acetyltransferase / amino-acid N-acetyltransferase: CGK93_08445.

Arginine biosynthesis, ornithine => arginine (module M00844, complete in this genome):
Step 1: Carbamoyl phosphate + L-Ornithine => L-Citrulline. Carbamoyl phosphate + L-Ornithine <=> Orthophosphate + L-Citrulline (R01398, EC 2.1.3.3). Catalysed by ornithine carbamoyltransferase: argF (CGK93_08460).
Step 2: L-Citrulline + L-Aspartate => N-(L-Arginino)succinate. ATP + L-Citrulline + L-Aspartate <=> AMP + Diphosphate + N-(L-Arginino)succinate (R01954, EC 6.3.4.5). Catalysed by argininosuccinate synthase: CGK93_08470.
Step 3: N-(L-Arginino)succinate => L-Arginine + Fumarate. N-(L-Arginino)succinate <=> Fumarate + L-Arginine (R01086, EC 4.3.2.1). Catalysed by argininosuccinate lyase: argH (CGK93_08475).

Ornithine-ammonia cycle (module M00978, partly present):
Step 1: Ammonia => L-Glutamine. ATP + L-Glutamate + Ammonia <=> ADP + Orthophosphate + L-Glutamine (R00253, EC 6.3.1.2). Catalysed by glutamine synthetase: glnA (CGK93_08935), glnA (CGK93_08960).
Step 2: L-Glutamine => Carbamoyl phosphate. 2 ATP + L-Glutamine + HCO3- + H2O <=> 2 ADP + Orthophosphate + L-Glutamate + Carbamoyl phosphate (R00575, EC 6.3.5.5). Catalysed by carbamoyl-phosphate synthase large subunit: carB (CGK93_13160); carbamoyl-phosphate synthase small subunit: CGK93_13165.
Step 3: Carbamoyl phosphate => L-Citrulline. Reaction R01398 (argF), as in step 1 of module M00844.
Step 4: L-Citrulline => N-(L-Arginino)succinate. Reaction R01954 (CGK93_08470), as in step 2 of module M00844.
Step 5: N-(L-Arginino)succinate => L-Arginine. Reaction R01086 (argH), as in step 3 of module M00844.
Step 6: L-Arginine => CO2 + Ammonia. Reaction R13308. No gene is listed for this step.

Further reactions:
  L-Glutamate <=> Ammonia. L-Glutamate + NAD+ + H2O <=> 2-Oxoglutarate + Ammonia + NADH + H+ (R00243, EC 1.4.1.2). Catalysed by glutamate dehydrogenase: CGK93_15540.
  L-Glutamate <=> Ammonia. L-Glutamate + NADP+ + H2O <=> 2-Oxoglutarate + Ammonia + NADPH + H+ (R00248, EC 1.4.1.4). Catalysed by glutamate dehydrogenase (NADP+): CGK93_18665.
  L-Glutamine => Ammonia. L-Glutamine + H2O <=> L-Glutamate + Ammonia (R00256, EC 3.5.1.2, 6.3.5.5). Catalysed by glutaminase: CGK93_17490, CGK93_01985; carbamoyl-phosphate synthase large subunit: carB; carbamoyl-phosphate synthase small subunit: CGK93_13165; phosphoribosylformylglycinamidine synthase subunit PurQ / glutaminase: CGK93_03295.
  Urea <=> Urea-1-carboxylate. ATP + Urea + HCO3- <=> ADP + Orthophosphate + Urea-1-carboxylate (R00774, EC 6.3.4.6). Catalysed by urea/guanidine carboxylase: uca (CGK93_01135).
  Urea-1-carboxylate => CO2. Urea-1-carboxylate + H2O <=> 2 CO2 + 2 Ammonia (R00005, EC 3.5.1.54). Catalysed by allophanate hydrolase: atzF (CGK93_01130).
  Urea => Ammonia + HCO3-. Urea + 2 H2O <=> HCO3- + 2 Ammonia (R13420, EC 3.5.1.5). Catalysed by urease subunit alpha: ureC (CGK93_01305); urease subunit beta: CGK93_01300; urease subunit gamma: CGK93_01295.
  2-Oxoglutarate => L-Glutamate. L-Alanine + 2-Oxoglutarate <=> Pyruvate + L-Glutamate (R00258, EC 2.6.1.2). Catalysed by alanine-synthesizing transaminase: CGK93_20305, CGK93_16190.
  2-Oxoglutarate => L-Glutamate. L-Aspartate + 2-Oxoglutarate <=> Oxaloacetate + L-Glutamate (R00355, EC 2.6.1.1). Catalysed by aspartate aminotransferase: CGK93_16930.

Compounds on the reference map, across all species:
CO2; Ammonia; L-Glutamate; 2-Oxoglutarate; L-Aspartate; L-Arginine; L-Glutamine; L-Ornithine; Urea; Fumarate; Carbamoyl phosphate; L-Citrulline; N-Acetylornithine; N-Acetyl-L-glutamate; Urea-1-carboxylate; N-Acetyl-L-glutamate 5-semialdehyde; N-(L-Arginino)succinate; N-Acetyl-L-glutamate 5-phosphate; N-Acetyl-L-citrulline; LysW-L-glutamate; LysW-L-glutamyl 5-phosphate; LysW-L-glutamate 5-semialdehyde; LysW-L-ornithine

Modules complete in this genome:
  Ornithine biosynthesis, glutamate => ornithine (M00028)
  Arginine biosynthesis, ornithine => arginine (M00844)

Related pathways:
  Citrate cycle (TCA cycle); Pyrimidine metabolism; Alanine, aspartate and glutamate metabolism; Arginine and proline metabolism; D-Amino acid metabolism; Nitrogen metabolism
